Glycolysis / Gluconeogenesis in Vibrio alginolyticus NBRC 15630 = ATCC 17749
Subsystem of KBase model GCF_000354175.2, a genome-scale metabolic model of Vibrio alginolyticus NBRC 15630 = ATCC 17749. It holds 22 reactions and 32 genes.
The model file names no subsystems; reactions are grouped by the subsystem or pathway that their identifiers have in BiGG, VMH, KEGG or MetaCyc, so a group may be only a fragment of its pathway.

reaction | equation | compartment | EC | gene rule | PMID
rxn00247_c0: ATP:oxaloacetate carboxy-lyase (transphosphorylating;phosphoenolpyruvate-forming) | ATP + Oxaloacetate → ADP + CO2 + Phosphoenolpyruvate | cytosol | 4.1.1.49 | N646_RS11535 | -
rxn00148_c0: ATP:pyruvate 2-O-phosphotransferase | ATP + Pyruvate ⇌ ADP + Phosphoenolpyruvate + H+ | cytosol | 2.7.1.40 | N646_RS05325 and N646_RS12645 | -
rxn00459_c0: 2-phospho-D-glycerate hydro-lyase (phosphoenolpyruvate-forming) | 2-Phospho-D-glycerate ⇌ H2O + Phosphoenolpyruvate | cytosol | 4.2.1.11 | N646_RS08020 | -
rxn03482_c0: Salicin 6-phosphate glucohydrolase | H2O + Salicin-6P → beta-D-Glucose 6-phosphate + Saligenin | cytosol | 3.2.1.86 | N646_RS08460 and N646_RS17950 | -
rxn02380_c0: beta-D-Glucose 6-phosphate ketol-isomerase | beta-D-Glucose 6-phosphate ⇌ D-fructose-6-phosphate | cytosol | 5.3.1.9 | N646_RS09000 | -
rxn01977_c0: alpha-D-Glucose 6-phosphate ketol-isomerase | D-glucose-6-phosphate ⇌ beta-D-Glucose 6-phosphate | cytosol | 5.1.3.15, 5.3.1.9 | N646_RS09000 | -
rxn00499_c0: (S)-Lactate:NAD+ oxidoreductase | NAD + L-Lactate ⇌ NADH + Pyruvate + H+ | cytosol | 1.1.1.27 | N646_RS16000 | -
rxn00011_c0: pyruvate:thiamin diphosphate acetaldehydetransferase (decarboxylating) | Pyruvate + TPP + H+ → CO2 + 2-Hydroxyethyl-ThPP | cytosol | 1.2.4.1, 2.2.1.6, 4.1.1.1 | (N646_RS12625 and N646_RS12630 and N646_RS10750 and N646_RS10745) or N646_RS19935 or N646_RS07770 | -
rxn02342_c0: 2-(alpha-Hydroxyethyl)thiamine diphosphate:lipoamide | Lipoamide + 2-Hydroxyethyl-ThPP ⇌ TPP + S-Acetyldihydrolipoamide | cytosol | 1.2.4.1 | N646_RS07770 | -
rxn01871_c0: acetyl-CoA:enzyme N6-(dihydrolipoyl)lysine S-acetyltransferase | Acetyl-CoA + Dihydrolipoamide ⇌ CoA + S-Acetyldihydrolipoamide | cytosol | 2.3.1.12 | N646_RS07765 | -
rxn08615_c0: glycogen synthase (ADPGlc) | ADPglucose + glycogen(n-1) ⇌ ADP + Glycogen | cytosol | 2.4.1.21 | N646_RS00435 | -
rxn03481_c0: Arbutin 6-phosphate glucohydrolase | H2O + Arbutin-6P → Quinol + beta-D-Glucose 6-phosphate | cytosol | 3.2.1.86 | N646_RS08460 and N646_RS17950 | -
rxn01106_c0: 2-Phospho-D-glycerate 2,3-phosphomutase | 2-Phospho-D-glycerate ⇌ 3-Phosphoglycerate | cytosol | 5.4.2.1, 5.4.2.11, 5.4.2.12 | N646_RS09500 | -
rxn01100_c0: ATP:3-phospho-D-glycerate 1-phosphotransferase | ATP + 3-Phosphoglycerate ⇌ ADP + 1,3-Bisphospho-D-glycerate | cytosol | 2.7.2.3 | N646_RS08195 | -
rxn00781_c0: D-Glyceraldehyde-3-phosphate:NAD+ oxidoreductase(phosphorylating) | NAD + Phosphate + Glyceraldehyde3-phosphate ⇌ NADH + H+ + 1,3-Bisphospho-D-glycerate | cytosol | 1.2.1.12, 1.2.1.59 | N646_RS06055 and N646_RS10265 | -
rxn01103_c0: 3-Phospho-D-glyceroyl phosphate phosphohydrolase | H2O + 1,3-Bisphospho-D-glycerate → Phosphate + H+ + 3-Phosphoglycerate | cytosol | 3.6.1.7 | N646_RS03150 | -
rxn00782_c0: D-Glyceraldehyde-3-phosphate:NADP+ oxidoreductase(phosphorylating) | NADPH + H+ + 1,3-Bisphospho-D-glycerate → NADP + Phosphate + Glyceraldehyde3-phosphate | cytosol | 1.2.1.13, 1.2.1.59 | N646_RS19235 | -
rxn00747_c0: D-glyceraldehyde-3-phosphate aldose-ketose-isomerase | Glyceraldehyde3-phosphate ⇌ Glycerone-phosphate | cytosol | 5.3.1.1 | N646_RS12085 | -
rxn00543_c0: Ethanol:NAD+ oxidoreductase | NAD + Ethanol ⇌ NADH + H+ + Acetaldehyde | cytosol | 1.1.1.1, 1.1.1.71 | N646_RS05940 and N646_RS02335 and N646_RS03275 and N646_RS22640 | -
rxn00506_c0: Acetaldehyde:NAD+ oxidoreductase | H2O + NAD + Acetaldehyde → NADH + Acetate + 2 H+ | cytosol | 1.2.1.3, 1.2.1.5 | N646_RS03700 and N646_RS20545 and N646_RS15640 | -
rxn00175_c0: Acetate:CoA ligase (AMP-forming) | ATP + CoA + Acetate ⇌ PPi + AMP + Acetyl-CoA + H+ | cytosol | 6.2.1.1 | N646_RS09725 | -
rxn00704_c0: alpha-D-Glucose 1-phosphate 1,6-phosphomutase | Glucose-1-phosphate ⇌ D-glucose-6-phosphate | cytosol | 5.4.2.2, 5.4.2.5 | N646_RS14880 | -

Genes: N646_RS11535, N646_RS07770, N646_RS05325, N646_RS12645, N646_RS08460, N646_RS17950, N646_RS06055, N646_RS10265, N646_RS03700, N646_RS20545, N646_RS15640, N646_RS09000, N646_RS16000, N646_RS12085, N646_RS00435, N646_RS07765, N646_RS08195, N646_RS09500, N646_RS03150, N646_RS05940, N646_RS02335, N646_RS03275, N646_RS22640, N646_RS12625, N646_RS12630, N646_RS10750, N646_RS10745, N646_RS19935, N646_RS08020, N646_RS09725, N646_RS19235, N646_RS14880